Valine, leucine and isoleucine degradation in an organism or community that the file does not name
Subsystem of iCTH741 (maranasgroup/iCTH669), a genome-scale metabolic model of an organism or community that the file does not name. It holds 4 reactions and 2 genes.
The model file names no subsystems; reactions are grouped by the subsystem or pathway that their identifiers have in BiGG, VMH, KEGG or MetaCyc, so a group may be only a fragment of its pathway.

1. Enoyl-coa hydratase, 3-Hydroxyisovaleryl-CoA forming, EC 4.2.1.17
   3 Hydroxyisovaleryl CoA c <=> Dimethylacryloyl CoA c + H2O_c + H plus c  (cytosol)
   Genes: CLO1313_RS11745_CDS_1 [CLO1313_RS11745]

2. Aldehyde dehydrogenase (NAD+), EC 1.2.1.3
   H2O_c + 3 Oxo 2 methylpropanoate c + NAD_c => 2 H plus c + Methylmalonate_c + NADH_c  (cytosol)
   Genes: CLO1313_RS14795_CDS_1 [CLO1313_RS14795]

3. 2 Methylprop 2 enoyl CoA  2 Methylbut 2 enoyl CoA, EC 4.2.1.17
   2 methyl 3 hydroxy butyryl CoA c <=> Tiglyl CoA c + H2O_c  (cytosol)
   Genes: CLO1313_RS11745_CDS_1 [CLO1313_RS11745]

4. Methylmalonate-semialdehyde dehydrogenase (acylating), EC 1.2.1.27
   CoA_c + 3 Oxo 2 methylpropanoate c + NAD_c => CO2_c + NADH_c + Propionyl CoA c  (cytosol)

Genes: CLO1313_RS14795_CDS_1, CLO1313_RS11745_CDS_1